Brevibacterium casei S18 (Tharos-ux/miscoto_tp): Tyrosine metabolism
Organism: Brevibacterium casei S18
11 reactions and 23 genes.

1. 3,4-Dihydroxyphenylethyleneglycol:NAD+ oxidoreductase (34DHOXPEGOX), EC 1.1.1.1
   H+ + NADH + 3,4-Dihydroxymandelaldehyde <=> NAD+ + 3,4-Dihydroxyphenylethyleneglycol  (cytosol)
   Genes: g.25726.CDS.1330 or g.25726.CDS.228 or g.25726.CDS.1215 or g.25726.CDS.18 or g.25726.CDS.2114 or g.25726.CDS.2633

2. 4 carboxy 2 hydroxymuconate 6 semialdehyde dehydrogenase (4C2HM6SADH), EC 1.1.1.312
   H2O + NAD+ + 5-Carboxymethyl-2-hydroxymuconate semialdehyde => 2 H+ + NADH + 5-Carboxymethyl-2-hydroxymuconate  (cytosol)
   Genes: g.25726.CDS.1500

3. 5 carboxymethyl 2 hydroxymuconate delta isomerase (5CM2HMUDI), EC 5.3.3.10
   5-Carboxymethyl-2-hydroxymuconate <=> 5-Carboxy-2-oxohept-3-enedioate  (cytosol)
   Genes: g.25726.CDS.1254

4. 5 carboxy 2 oxohept 3 enedioate decarboxylation (5C2O3EDDC), EC 4.1.1.68
   H+ + 5-Carboxy-2-oxohept-3-enedioate => CO2 + 2-Hydroxyhepta-2-4-dienedioate  (cytosol)
   Genes: g.25726.CDS.502 or g.25726.CDS.1964

5. 2-hydroxyhepta-2,4-diene-1,7-dioate isomerase (HHDDI), EC 4.1.1.68
   2-Hydroxyhepta-2-4-dienedioate <=> 2-Oxohept-3-ene-1,7-dioate  (cytosol)
   Genes: g.25726.CDS.502 or g.25726.CDS.1964

6. 2-oxo-hept-3-ene-1,7-dioate hydratase (OHEDH), EC 4.2.1.-
   H2O + 2-Oxohept-3-ene-1,7-dioate => 2,4-Dihydroxyhept-2-enedioate  (cytosol)
   Genes: g.25726.CDS.1341

7. Arogenate dehydrogenase (NAD+) (L_AROND), EC 1.3.1.43
   NAD+ + L-Arogenate <=> NADH + CO2 + L-tyrosine  (cytosol)
   Genes: 1229781.4.peg.2633

8. Arogenate dehydrogenase (NADP+) (L_ARONR), EC 1.3.1.78
   NADP+ + L-Arogenate <=> NADPH + CO2 + L-tyrosine  (cytosol)
   Genes: g.25726.CDS.2065

9. L-Tyrosine carboxy-lyase (TYRCBOX), EC 4.1.1.28
   H+ + L-tyrosine => CO2 + tyraminium  (cytosol)
   Genes: g.25726.CDS.428

10. Tyramine:oxygen oxidoreductase(deaminating)(flavin-containing) (cytosol) (TYROXDAc), EC 1.4.3.6
   H2O + O2 + tyraminium => Ammonium + (4-hydroxyphenyl)acetaldehyde + Hydrogen peroxide  (cytosol)
   Genes: g.25726.CDS.1355

11. tyrosine transaminase (TYRTA), EC 2.6.1.5
   2-Oxoglutarate + L-tyrosine <=> L-glutamate(1-) + 3-(4-hydroxyphenyl)pyruvate  (cytosol)
   Genes: g.25726.CDS.391 or g.25726.CDS.1505 or g.25726.CDS.1872 or g.25726.CDS.1658 or g.25726.CDS.2312 or ((g.25726.CDS.1405 or g.25726.CDS.2852) and (g.25726.CDS.2852 or g.25726.CDS.1405 or g.25726.CDS.2926))